Glutathione metabolism - Staphylococcus aureus subsp. aureus 55/2053
KEGG pathway saua00480
Organism: Staphylococcus aureus subsp. aureus 55/2053 (Prokaryotes > Bacteria > Bacilli > Staphylococcus)
Projected from a reference pathway through KEGG orthologs, so not all of it need apply to this organism.
Class: Metabolism > Metabolism of other amino acids

Reactions:
  5-Oxoproline => L-Glutamate. ATP + 5-Oxoproline + 2 H2O <=> ADP + Orthophosphate + L-Glutamate (R00251, EC 3.5.2.9). Catalysed by 5-oxoprolinase (ATP-hydrolysing) subunit A: SAAG_01518.
  NADPH + Glutathione disulfide => NADP+ + Glutathione. 2 Glutathione + NADP+ <=> Glutathione disulfide + NADPH + H+ (R00115, EC 1.8.1.7). Catalysed by glutathione reductase (NADPH): SAAG_03512.
  Glutathione => Glutathione disulfide. Hydrogen peroxide + 2 Glutathione <=> Glutathione disulfide + 2 H2O (R00274, EC 1.11.1.9). Catalysed by glutathione peroxidase: SAAG_00442, SAAG_01902.
  Glutathione => Cys-Gly + L-Glutamate. Glutathione + H2O <=> Cys-Gly + L-Glutamate (R00494, EC 3.4.19.13). Catalysed by gamma-glutamyltranspeptidase / glutathione hydrolase: SAAG_00683.
  Cys-Gly => Glycine + L-Cysteine. Cys-Gly + H2O <=> L-Cysteine + Glycine (R00899, EC 3.4.11.1). Catalysed by leucyl aminopeptidase: SAAG_01295.
  Glutathione + L-Amino acid => (5-L-Glutamyl)-L-amino acid + Cys-Gly. Glutathione + L-Amino acid <=> Cys-Gly + (5-L-Glutamyl)-L-amino acid (R01262, EC 2.3.2.2). Catalysed by gamma-glutamyltranspeptidase / glutathione hydrolase: SAAG_00683.
  R-S-Glutathione => R-S-Cysteinylglycine + L-Glutamate. R-S-Glutathione + H2O <=> R-S-Cysteinylglycine + L-Glutamate (R03916, EC 2.3.2.2). Catalysed by gamma-glutamyltranspeptidase / glutathione hydrolase: SAAG_00683.
  R-S-Cysteinylglycine => S-Substituted L-cysteine + Glycine. R-S-Cysteinylglycine + H2O <=> S-Substituted L-cysteine + Glycine (R04951, EC 3.4.11.1). Catalysed by leucyl aminopeptidase: SAAG_01295.
  NADP+ => NADPH. Isocitrate + NADP+ <=> 2-Oxoglutarate + CO2 + NADPH + H+ (R00267, EC 1.1.1.42). Catalysed by isocitrate dehydrogenase: SAAG_01598.
  NADP+ => NADPH. 6-Phospho-D-gluconate + NADP+ <=> D-Ribulose 5-phosphate + CO2 + NADPH + H+ (R01528, EC 1.1.1.44). Catalysed by 6-phosphogluconate dehydrogenase: SAAG_01425.
  NADP+ => NADPH. beta-D-Glucose 6-phosphate + NADP+ <=> D-Glucono-1,5-lactone 6-phosphate + NADPH + H+ (R02736, EC 1.1.1.363, 1.1.1.49). Catalysed by glucose-6-phosphate 1-dehydrogenase: SAAG_01417.
